Porphyrin and chlorophyll metabolism in Parageobacillus toebii
Subsystem of Parageobacillus_toebii_MAG_02__testmultiplegenomes_RAST_fbamodel_SEED_model (TheMEMOLab/SalmonMicrobialGenomeAtlas_SMGA), a genome-scale metabolic model of Parageobacillus toebii. It holds 35 reactions and 29 genes.
The model file names no subsystems; reactions are grouped by the subsystem or pathway that their identifiers have in BiGG, VMH, KEGG or MetaCyc, so a group may be only a fragment of its pathway.

reaction | equation | compartment | EC | gene rule | PMID
rxn03384_c0: Uroporphyrinogen I carboxy-lyase | 4 H+ + UroporphyrinogenI → 4 CO2 + CoproporphyrinogenI | cytosol_0 | 4.1.1.37 | Parageobacillus_toebii_MAG_02__testmultiplegenomes.RAST.CDS.659 | -
rxn03535_c0: ATP:cob(I)yrinic acid-a,c-diamide Cobeta-adenosyltransferase | ATP + H+ + Cob(I)yrinate diamide → Triphosphate + Adenosyl cobyrinate diamide | cytosol_0 | 2.5.1.17 | Parageobacillus_toebii_MAG_02__testmultiplegenomes.RAST.CDS.3459 or Parageobacillus_toebii_MAG_02__testmultiplegenomes.RAST.CDS.548 | -
rxn03540_c0: adenosylcobyric acid synthase (glutamine-hydrolysing) | 4 H2O + 4 ATP + 4 L-Glutamine + Adenosyl cobyrinate diamide → 4 ADP + 4 Phosphate + 4 L-Glutamate + 4 H+ + Adenosylcobyric acid | cytosol_0 | 6.3.5.10 | Parageobacillus_toebii_MAG_02__testmultiplegenomes.RAST.CDS.551 | -
rxn04384_c0: adenosylcobyric acid:(R)-1-aminopropan-2-yl phosphate ligase | ATP + (R)-1-Aminopropan-2-yl phosphate + Adenosylcobyric acid → ADP + Phosphate + H+ + Adenosyl cobinamide phosphate | cytosol_0 | 6.3.1.10 | Parageobacillus_toebii_MAG_02__testmultiplegenomes.RAST.CDS.3453 | -
rxn03537_c0: Adenosyl cobinamide phosphate guanyltransferase | GTP + Adenosyl cobinamide phosphate → PPi + H+ + Adenosylcobinamide-GDP | cytosol_0 | 2.7.7.62 | Parageobacillus_toebii_MAG_02__testmultiplegenomes.RAST.CDS.3455 | -
rxn03538_c0: Adenosylcobalamin 5'-phosphate synthase | alpha-Ribazole + Adenosylcobinamide-GDP ⇌ H+ + GMP + Calomide | cytosol_0 | 2.7.8.26 | Parageobacillus_toebii_MAG_02__testmultiplegenomes.RAST.CDS.3456 | -
rxn03541_c0: adenosylcobinamide amidohydrolase | 1-Aminopropan-2-ol + Adenosylcobyric acid ⇌ H2O + Adenosyl cobinamide | cytosol_0 | 3.5.1.90 | Parageobacillus_toebii_MAG_02__testmultiplegenomes.RAST.CDS.3452 | -
rxn03536_c0: Adenosyl cobinamide kinase | ATP + Adenosyl cobinamide → ADP + H+ + Adenosyl cobinamide phosphate | cytosol_0 | 2.7.1.156 | Parageobacillus_toebii_MAG_02__testmultiplegenomes.RAST.CDS.3455 | -
rxn04413_c0: rxn04413 | GTP + Adenosyl cobinamide → GDP + H+ + Adenosyl cobinamide phosphate | cytosol_0 | 2.7.1.156 | Parageobacillus_toebii_MAG_02__testmultiplegenomes.RAST.CDS.3455 | -
rxn05054_c0: adenosylcobyric acid:(R)-1-aminopropan-2-ol ligase (ADP-forming) | ATP + 1-Aminopropan-2-ol + Adenosylcobyric acid → ADP + Phosphate + H+ + Adenosyl cobinamide | cytosol_0 | 6.3.1.10 | Parageobacillus_toebii_MAG_02__testmultiplegenomes.RAST.CDS.3453 | -
rxn05120_c0: protoheme IX farnesyltransferase | H2O + Heme + Farnesyldiphosphate → PPi + H+ + hemeO | cytosol_0 | 2.5.1.- | Parageobacillus_toebii_MAG_02__testmultiplegenomes.RAST.CDS.3423 | -
rxn00029_c0: 5 aminolevulinate hydro lyase adding 5 aminolevulinate and cyclizing porphobilinogen forming | 2 5-Aminolevulinate → 2 H2O + H+ + Porphobilinogen | cytosol_0 | 4.2.1.24 | Parageobacillus_toebii_MAG_02__testmultiplegenomes.RAST.CDS.1984 | -
rxn00060_c0: porphobilinogen 4 2 carboxyethyl 3 carboxymethylpyrrol 2 ylmethyltransferase hydrolysing | H2O + 4 Porphobilinogen → 4 NH3 + Hydroxymethylbilane | cytosol_0 | 2.5.1.61, 4.3.1.8 | Parageobacillus_toebii_MAG_02__testmultiplegenomes.RAST.CDS.1982 | -
rxn02264_c0: Hydroxymethylbilane hydro-lyase(cyclizing) | Hydroxymethylbilane ⇌ H2O + UroporphyrinogenIII | cytosol_0 | 4.2.1.75 | Parageobacillus_toebii_MAG_02__testmultiplegenomes.RAST.CDS.2417 or Parageobacillus_toebii_MAG_02__testmultiplegenomes.RAST.CDS.1983 | -
rxn02288_c0: Uroporphyrinogen-III carboxy-lyase | 4 H+ + UroporphyrinogenIII → 4 CO2 + CoproporphyrinogenIII | cytosol_0 | 4.1.1.37 | Parageobacillus_toebii_MAG_02__testmultiplegenomes.RAST.CDS.659 | -
rxn04385_c0: L-threonine-O-3-phosphate carboxy-lyase | H+ + L-Threonine phosphate → CO2 + (R)-1-Aminopropan-2-yl phosphate | cytosol_0 | 4.1.1.81 | Parageobacillus_toebii_MAG_02__testmultiplegenomes.RAST.CDS.3454 | -
rxn01629_c0: (S)-4-Amino-5-oxopentanoate 4,5-aminomutase | 5-Aminolevulinate ⇌ L-Glutamate1-semialdehyde | cytosol_0 | 5.4.3.8 | Parageobacillus_toebii_MAG_02__testmultiplegenomes.RAST.CDS.1048 or Parageobacillus_toebii_MAG_02__testmultiplegenomes.RAST.CDS.1985 | -
rxn05029_c0: ATP:cobinamide Cobeta-adenosyltransferase | ATP + H+ + Cobinamide → Triphosphate + Adenosyl cobinamide | cytosol_0 | 2.5.1.17 | Parageobacillus_toebii_MAG_02__testmultiplegenomes.RAST.CDS.3459 or Parageobacillus_toebii_MAG_02__testmultiplegenomes.RAST.CDS.548 or Parageobacillus_toebii_MAG_02__testmultiplegenomes.RAST.CDS.548 | -
rxn02304_c0: Protoporphyrinogen-IX:oxygen oxidoreductase | 3 O2 + 2 ProtoporphyrinogenIX → 6 H2O + 2 Protoporphyrin | cytosol_0 | 1.3.3.4 | Parageobacillus_toebii_MAG_02__testmultiplegenomes.RAST.CDS.478 | -
rxn01084_c0: ATP:cob(I)alamin Co-beta-adenosyltransferase | ATP + Cbl → Calomide + Triphosphate | cytosol_0 | 2.5.1.17 | Parageobacillus_toebii_MAG_02__testmultiplegenomes.RAST.CDS.3459 or Parageobacillus_toebii_MAG_02__testmultiplegenomes.RAST.CDS.548 | -
rxn02897_c0: Nicotinate nucleotide dimethylbenzimidazole phospho D ribosyltransferase | Nicotinate ribonucleotide + Dimethylbenzimidazole ⇌ H+ + Niacin + alpha-Ribazole 5'-phosphate | cytosol_0 | 2.4.2.21 | Parageobacillus_toebii_MAG_02__testmultiplegenomes.RAST.CDS.550 | -
rxn03150_c0: alpha-ribazole 5-phosphate phosphatase | alpha-Ribazole 5'-phosphate + H2O → Phosphate + alpha-Ribazole | cytosol_0 | 3.1.3.73 | unknown gene | -
rxn02056_c0: S-Adenosyl-L-methionine:uroporphyrin-III C-methyltransferase | 2 H+ + Siroheme ⇌ Sirohydrochlorin + Fe2+ | cytosol_0 | 4.99.1.4 | Parageobacillus_toebii_MAG_02__testmultiplegenomes.RAST.CDS.703 | -
rxn04045_c0: sirohydrochlorin cobalt-lyase | Co2+ + Sirohydrochlorin ⇌ 2 H+ + Cobalt-precorrin 2 | cytosol_0 | 4.99.1.3 | Parageobacillus_toebii_MAG_02__testmultiplegenomes.RAST.CDS.2776 | -
rxn14270_c0: S-adenosyl-L-methionine:cobalt-factor-II C20-methyltransferase | S-Adenosyl-L-methionine + Cobalt-precorrin 2 ⇌ S-Adenosyl-homocysteine + H+ + Cobalt-factor III | cytosol_0 | 2.1.1.151 | Parageobacillus_toebii_MAG_02__testmultiplegenomes.RAST.CDS.555 | -
rxn04048_c0: cobalt-precorrin-4 methyltransferase | S-Adenosyl-L-methionine + Cobalt-precorrin 4 ⇌ S-Adenosyl-homocysteine + H+ + Cobalt-precorrin 5 | cytosol_0 | 2.1.1.133 | Parageobacillus_toebii_MAG_02__testmultiplegenomes.RAST.CDS.554 | -
rxn07587_c0: S adenosyl L methionine cobalt precorrin 5B C1 methyltransferase | S-Adenosyl-L-methionine + Cobalt-precorrin 5B ⇌ S-Adenosyl-homocysteine + H+ + Cobalt-precorrin 6 | cytosol_0 | 2.1.1.195 | Parageobacillus_toebii_MAG_02__testmultiplegenomes.RAST.CDS.557 | -
rxn04047_c0: precorrin-3B C17-methyltransferase | S-Adenosyl-L-methionine + Cobalt-precorrin 3 ⇌ S-Adenosyl-homocysteine + Cobalt-precorrin 4 | cytosol_0 | 2.1.1.131 | Parageobacillus_toebii_MAG_02__testmultiplegenomes.RAST.CDS.2777 | -
rxn39860_c0: S-adenosyl-L-methionine:cobalt-precorrin-7 C5-methyltransferase | S-Adenosyl-L-methionine + Cobalt-precorrin 7 ⇌ S-Adenosyl-homocysteine + H+ + Cobalt-precorrin 8 | cytosol_0 | 2.1.1.289 | Parageobacillus_toebii_MAG_02__testmultiplegenomes.RAST.CDS.556 | -
rxn04052_c0: precorrin-8X methylmutase | 2 H+ + Cobalt-precorrin 8 ⇌ Cobyrinate | cytosol_0 | 5.4.1.2, 5.4.99.60 | Parageobacillus_toebii_MAG_02__testmultiplegenomes.RAST.CDS.558 | -
rxn06979_c0: cobyrinate L glutamine amido ligase ADP forming | 2 H2O + 2 ATP + 2 L-Glutamine + Cobyrinate → 2 ADP + 2 Phosphate + 2 L-Glutamate + 2 H+ + Cob(II)yrinate diamide | cytosol_0 | 6.3.5.11 | Parageobacillus_toebii_MAG_02__testmultiplegenomes.RAST.CDS.552 | -
rxn04050_c0: precorrin-6A reductase | NADPH + H+ + Cobalt-precorrin 6 ⇌ NADP + Cobalt-precorrin 6B | cytosol_0 | 1.3.1.54 | Parageobacillus_toebii_MAG_02__testmultiplegenomes.RAST.CDS.559 | -
rxn07586_c0: cobalt precorrin 5A acylhydrolase | H2O + Cobalt-precorrin 5 ⇌ Acetaldehyde + Cobalt-precorrin 5B | cytosol_0 | 3.7.1.12 | Parageobacillus_toebii_MAG_02__testmultiplegenomes.RAST.CDS.553 | -
rxn20627_c0: protoporphyrinogen oxidase | 3 O2 + ProtoporphyrinogenIX → 3 H2O2 + Protoporphyrin | cytosol_0 | 1.3.3.4 | Parageobacillus_toebii_MAG_02__testmultiplegenomes.RAST.CDS.478 | -
rxn02774_c0: S-Adenosyl-L-methionine:uroporphyrin-III C-methyltransferase | NAD + Precorrin 2 → NADH + 2 H+ + Sirohydrochlorin | cytosol_0 | 1.3.1.76 | unknown gene | -